Gut microbiome atlas model msp_1782: Pyrimidine metabolism
Organism: Prevotella melaninogenica (metagenomic species pangenome msp_1782)
43 reactions.
The model file names no subsystems; reactions are grouped by the subsystem or pathway that their identifiers have in BiGG, VMH, KEGG or MetaCyc, so a group may be only a fragment of its pathway.

- H2O + CMP ⇌ ribose-5-phosphate + Cytosine in the cytosol. Cytidine-5'-monophosphate phosphoribo(deoxyribo)hydrolase (EC 3.2.2.10), no gene assigned.
- Phosphate + H+ + Cytidine ⇌ Cytosine + Ribose 1-phosphate in the cytosol. Cytidine:orthophosphate alpha-D-ribosyltransferase (EC 2.4.2.2), no gene assigned.
- Phosphate + H+ + Uridine ⇌ Uracil + Ribose 1-phosphate in the cytosol. Uridine:orthophosphate ribosyltransferase (EC 2.4.2.2, 2.4.2.3), no gene assigned.
- Phosphate + H+ + Deoxyuridine ⇌ Uracil + deoxyribose-1-phosphate in the cytosol. deoxyuridine:orthophosphate 2-deoxy-D-ribosyltransferase (EC 2.4.2.1, 2.4.2.4, 2.4.2.23, 2.4.2.2), no gene assigned.
- Phosphate + H+ + Thymidine ⇌ Thymine + deoxyribose-1-phosphate in the cytosol. Thymidine:orthophosphate deoxyribosyltransferase (EC 2.4.2.4), no gene assigned.
- H2O + CMP → Phosphate + H+ + Cytidine in the cytosol. Cytidine-5'-monophosphate phosphohydrolase (EC 3.1.3.5, 3.1.3.5), no gene assigned.
- ATP + Cytidine → ADP + CMP in the cytosol. ATP:cytidine 5'-phosphotransferase (EC 2.7.1.48), no gene assigned.
- UTP + Cytidine → UDP + CMP in the cytosol. UTP:cytidine 5'-phosphotransferase (EC 2.7.1.48), no gene assigned.
- GTP + Cytidine → GDP + CMP in the cytosol. GTP:cytidine 5'-phosphotransferase (EC 2.7.1.48), no gene assigned.
- ITP + Cytidine → CMP + IDP in the cytosol. ITP:cytidine 5'-phosphotransferase (EC 2.7.1.48), no gene assigned.
- H2O + H+ + Cytidine → NH3 + Uridine in the cytosol. Cytidine aminohydrolase (EC 3.5.4.5), no gene assigned.
- ATP + Uridine → ADP + UMP in the cytosol. ATP:uridine 5'-phosphotransferase (EC 2.7.1.48), no gene assigned.
- ATP + UMP ⇌ ADP + UDP in the cytosol. ATP:nucleoside-phosphate phosphotransferase (EC 2.7.4.4, 2.7.4.14, 2.7.4.22, 2.7.4.-), no gene assigned.
- H2O + UMP → Phosphate + H+ + Uridine in the cytosol. Uridine 5'-monophosphate phosphohydrolase (EC 3.1.3.5, 3.1.3.5), no gene assigned.
- UTP + Uridine → UDP + UMP in the cytosol. UTP:uridine 5'-phosphotransferase (EC 2.7.1.48), no gene assigned.
- GTP + Uridine → GDP + UMP in the cytosol. GTP:uridine 5'-phosphotransferase (EC 2.7.1.48), no gene assigned.
- ITP + Uridine → IDP + UMP in the cytosol. ITP:uridine 5'-phosphotransferase (EC 2.7.1.48), no gene assigned.
- dGTP + Uridine → UMP + dGDP in the cytosol. dGTP:uridine 5'-phosphotransferase (EC 2.7.1.48), no gene assigned.
- Uridine + dUTP → UMP + dUDP in the cytosol. dUTP:uridine 5'-phosphotransferase (EC 2.7.1.48), no gene assigned.
- ATP + dUMP ⇌ ADP + dUDP in the cytosol. ATP:dTMP phosphotransferase (EC 2.7.4.4, 2.7.4.9), no gene assigned.
- dGTP + Cytidine → CMP + dGDP in the cytosol. dGTP:cytidine 5'-phosphotransferase (EC 2.7.1.48), no gene assigned.
- dUTP + Cytidine → CMP + dUDP in the cytosol. dUTP:cytidine 5'-phosphotransferase (EC 2.7.1.48), no gene assigned.
- ATP + CMP ⇌ ADP + CDP in the cytosol. ATP:CMP phosphotransferase (EC 2.7.4.14), no gene assigned.
- ATP + NH3 + UTP ⇌ ADP + Phosphate + CTP + 2 H+ in the cytosol. UTP:ammonia ligase(ADP-forming) (EC 6.3.4.2), no gene assigned.
- H2O + ATP + L-Glutamine + UTP → ADP + Phosphate + L-Glutamate + CTP + 2 H+ in the cytosol. UTP:ammonia ligase(ADP-forming) (EC 6.3.4.2), no gene assigned.
- H2O + 2 ATP + L-Glutamine + H2CO3 → 2 ADP + Phosphate + L-Glutamate + H+ + Carbamoylphosphate in the cytosol. Carbon-dioxide:L-glutamine amido-ligase (ADP-forming, (EC 6.3.5.5), no gene assigned.
- L-Aspartate + Carbamoylphosphate → Phosphate + 2 H+ + N-Carbamoyl-L-aspartate in the cytosol. Carbamoyl-phosphate:L-aspartate carbamoyltransferase (EC 2.1.3.2), no gene assigned.
- H2O + S-Dihydroorotate ⇌ H+ + N-Carbamoyl-L-aspartate in the cytosol. (S)-Dihydroorotate amidohydrolase (EC 3.5.2.3), no gene assigned.
- H2O + 2 H+ + 3-Ureidopropanoate → CO2 + NH3 + beta-Alanine in the cytosol. N-Carbamoyl-beta-alanine amidohydrolase (EC 3.5.1.6), no gene assigned.
- PRPP + Orotate → PPi + Orotidylic acid in the cytosol. Orotidine-5'-phosphate:pyrophosphate phosphoribosyltransferase (EC 2.4.2.10), no gene assigned.
- ATP + dTMP ⇌ ADP + dTDP in the cytosol. ATP:dTMP phosphotransferase (EC 2.7.4.12, 2.7.4.9), no gene assigned.
- H2O + H+ + Deoxycytidine → NH3 + Deoxyuridine in the cytosol. Deoxycytidine aminohydrolase (EC 3.5.4.14, 3.5.4.5), no gene assigned.
- ATP + Deoxyuridine → ADP + dUMP in the cytosol. ATP:deoxyuridine 5'-phosphotransferase (EC 2.7.1.21), no gene assigned.
- H2O + dUMP → Phosphate + H+ + Deoxyuridine in the cytosol. 5'-nucleotidase (dUMP) (EC 3.1.3.5, 3.1.3.5), no gene assigned.
- H2O + 2',3'-Cyclic UMP → 3'-UMP in the cytosol. 2',3'-Cyclic UMP 3'-nucleotidohydrolase (EC 3.1.4.16), no gene assigned.
- H2O + 3'-UMP → Phosphate + H+ + Uridine in the cytosol. Uridine 3'-monophosphate phosphohydrolase (EC 3.1.3.6), no gene assigned.
- H2O + 2',3'-Cyclic CMP → 3'-CMP in the cytosol. 2',3'-Cyclic CMP 3'-nucleotidohydrolase (EC 3.1.4.16), no gene assigned.
- H2O + 3'-CMP → Phosphate + H+ + Cytidine in the cytosol. Cytidine 3'-phosphate phosphohydrolase (EC 3.1.3.6), no gene assigned.
- H2O + 2 H+ + 3-Ureidoisobutyrate → CO2 + NH3 + 3-Aminoisobutanoate in the cytosol. 3-Ureidoisobutyrate amidohydrolase (EC 3.5.1.6), no gene assigned.
- UTP + trdrd → H2O + dUTP + trdox in the cytosol. Ribonucleotide reductase: UTP (EC 1.17.4.2), no gene assigned.
- H2O + dUTP → PPi + dUMP in the cytosol. dUTP nucleotidohydrolase (EC 3.6.1.19, 3.6.1.23), no gene assigned.
- NADP + trdrd → NADPH + H+ + trdox in the cytosol. TRDR (EC 1.6.4.5, 1.8.1.9), no gene assigned.
- UDP + trdrd → H2O + dUDP + trdox in the cytosol. 2'-Deoxyuridine 5'-diphosphate:oxidized-thioredoxin (EC 1.17.4.1), no gene assigned.